Pentose and glucuronate interconversions in Streptococcus mitis SK575
Subsystem of AGORA2 Streptococcus mitis SK575, a genome-scale metabolic model of Streptococcus mitis SK575, version 2.01. It holds 10 reactions and 12 genes.

- L-arabinitol + NADP+ <=> L-arabinose + H+ + NADPH in the cytosol. L-arabinitol:NADP oxidoreductase (EC 1.1.1.21), encoded by HMPREF1048_RS05075.
- L-arabinose <=> L-Ribulose in the cytosol. L-arabinose isomerase (EC 5.3.1.4), encoded by WP_001294288.1 or HMPREF1048_RS11530.
- 2-Dehydro-3-deoxy-D-gluconate + ATP => 2-Dehydro-3-deoxy-D-gluconate 6-phosphate + ADP + H+ in the cytosol. 2-dehydro-3-deoxygluconokinase (EC 2.7.1.178, 2.7.1.45), encoded by HMPREF1048_RS11585.
- D-ribose <=> D-ribulose in the cytosol. D ribose aldose ketose isomerase, encoded by HMPREF1048_RS04520.
- phosphate + GDP-L-galactose <=> D-galactopyranose 1-phosphate + GDP + H+ in the cytosol. GDP-L-galactose phosphorylase, encoded by WP_001138827.1.
- gamma-D-Galactonolactone + H2O <=> D-Galactonate + H+ in the cytosol. D-Galactono-1,4-lactone hydroxyacylhydrolase, encoded by WP_000163935.1.
- ATP + D-Galacturonate <=> ADP + D-Galacturonate 1-phosphate in the cytosol. ATP:D-galacturonate 1-phosphotransferase, encoded by WP_001181376.1.
- L-Ribulose 5-phosphate <=> L-Xylulose 5-phosphate in the cytosol. L-ribulose-5-phosphate 3-epimerase (EC 5.1.3.22, 5.-.-.-), encoded by 1095736.3.1118_38.peg.
- Undecaprenyl phosphate + UDP-D-galactose(2-) <=> alpha-D-Galactosyl-diphosphoundecaprenol + UMP in the cytosol. UDP galactose:undecaprenyl-phosphate galactose phosphotransferase, encoded by HMPREF1048_RS06025.
- aldehydo-D-xylose <=> D-xylulose in the cytosol. xylose isomerase (EC 5.3.1.5), encoded by HMPREF1048_RS06170 or WP_000018269.1.